One subsystem of EMBL GEMs Kocuria rhizophila DC2201 DC2201 NBRC 103217, a genome-scale metabolic model of Kocuria rhizophila DC2201 DC2201 NBRC 103217: 7 reactions and 5 genes.
The model file names no subsystems; reactions are grouped by the subsystem or pathway that their identifiers have in BiGG, VMH, KEGG or MetaCyc, so a group may be only a fragment of its pathway.

- Flavin adenine dinucleotide reduced + O2 + 4-Hydroxyphenylacetate => Flavin adenine dinucleotide oxidized + H2O + 3-4-Dihydroxyphenylacetate in the cytosol. 4 hydroxyphenylacetate 3 monooxygenase FADH2 (EC 1.14.14.9), encoded by WP_012398197.1.
- O2 + 3-4-Dihydroxyphenylacetate => H+ + 2-Hydroxy-5-carboxymethylmuconate-Semialdehyde in the cytosol. 3 4 dihydroxyphenylacetate 2 3 dioxygenase (EC 1.13.11.15), no gene assigned.
- H2O + Nicotinamide adenine dinucleotide + 2-Hydroxy-5-carboxymethylmuconate-Semialdehyde => 2 H+ + Nicotinamide adenine dinucleotide - reduced + 5-Carboxymethyl-2-hydroxymuconate in the cytosol. 4 carboxy 2 hydroxymuconate 6 semialdehyde dehydrogenase (EC 1.2.1.60), encoded by WP_012399271.1.
- H+ + Nicotinamide adenine dinucleotide - reduced + O2 + 4-Hydroxyphenylacetate => H2O + Nicotinamide adenine dinucleotide + 3-4-Dihydroxyphenylacetate in the cytosol. 4 hydroxyphenylacetate 3 monooxygenase nadh (EC 1.14.14.9), encoded by WP_012398197.1.
- H+ + 5-Carboxy-2-oxohept-3-enedioate => CO2 + 2-Hydroxyhepta-2-4-dienedioate in the cytosol. 5 carboxy 2 oxohept 3 enedioate decarboxylation, encoded by WP_041297337.1.
- H2O + 2-Hydroxyhepta-2-4-dienedioate => 4-Hydroxy-2-ketopimelate in the cytosol. 2hh24dd hydratase, encoded by WP_041297437.1.
- 4-Hydroxy-2-ketopimelate => Pyruvate + Succinic semialdehyde in the cytosol. 4h2kpi Lyase (EC 4.1.2.52), encoded by WP_012399268.1.

Genes: WP_041297437.1, WP_012399268.1, WP_012398197.1, WP_012399271.1, WP_041297337.1

Subsystem: 4 hydroxyphenylacetate catabolism